L-isoleucine biosynthesis III in an organism or community that the file does not name
Subsystem of B_longum_NCC2705 (cumbof/muODE), a genome-scale metabolic model of an organism or community that the file does not name. It holds 21 reactions and 5 genes.

1. L-Leucine:2-oxoglutarate aminotransferase, EC 2.6.1.42
   2-Oxoglutarate + L-Leucine <=> L-Glutamate + 4MOP  (cytosol)
   Genes: NC_004307_2_539
   KEGG R01090; MetaNetX MNXR96229

2. L-Valine:2-oxoglutarate aminotransferase, EC 2.6.1.42
   2-Oxoglutarate + L-Valine <=> L-Glutamate + 3-Methyl-2-oxobutanoate  (cytosol)
   Genes: NC_004307_2_539
   KEGG R01214; MetaNetX MNXR96230

3. L-Isoleucine:2-oxoglutarate aminotransferase, EC 2.6.1.42
   2-Oxoglutarate + L-Isoleucine <=> L-Glutamate + 3MOP  (cytosol)
   Genes: NC_004307_2_539
   KEGG R02199; MetaNetX MNXR96228

4. (R)-2,3-Dihydroxy-3-methylbutanoate:NADP+ oxidoreductase (isomerizing), EC 1.1.1.86
   NADP + (2R)-2,3-dihydroxy-3-methylbutanoate <=> H+ + NADPH + (2S)-2-hydroxy-2-methyl-3-oxobutanoate  (cytosol)
   Genes: NC_004307_2_1251 or NC_004307_2_1252

5. (S)-2-Acetolactate pyruvate-lyase (carboxylating), EC 2.2.1.6
   TPP + (2S)-2-hydroxy-2-methyl-3-oxobutanoate <=> Pyruvate + 2-Hydroxyethyl-ThPP  (cytosol)
   Genes: NC_004307_2_1018

6. pyruvate:pyruvate acetaldehydetransferase (decarboxylating), EC 2.2.1.6
   2 Pyruvate + H+ => CO2 + ALCTT  (cytosol)
   Genes: NC_004307_2_1018
   KEGG R00006; MetaNetX MNXR106335

7. 2-Acetolactate pyruvate-lyase (carboxylating), EC 2.2.1.6
   ALCTT + TPP <=> Pyruvate + 2-Hydroxyethyl-ThPP  (cytosol)
   Genes: NC_004307_2_1018
   KEGG R03050; MetaNetX MNXR107912

8. pyruvate:thiamin diphosphate acetaldehydetransferase (decarboxylating), EC 2.2.1.6
   Pyruvate + H+ + TPP => CO2 + 2-Hydroxyethyl-ThPP  (cytosol)
   Genes: NC_004307_2_1018
   KEGG R00014; MetaNetX MNXR102428

9. (S)-2-Aceto-2-hydroxybutanoate pyruvate-lyase (carboxylating), EC 2.2.1.6
   2-Hydroxyethyl-ThPP + 2-Oxobutyrate <=> TPP + 2-Aceto-2-hydroxybutanoate  (cytosol)
   Genes: NC_004307_2_1018

10. (S)-2-Aceto-2-hydroxybutanoate:NADP+ oxidoreductase (isomerizing), EC 1.1.1.86
   2-Aceto-2-hydroxybutanoate <=> (R)-3-Hydroxy-3-methyl-2-oxopentanoate  (cytosol)
   Genes: NC_004307_2_1251 or NC_004307_2_1252

11. (R)-2,3-Dihydroxy-3-methylpentanoate:NADP+ oxidoreductase (isomerizing), EC 1.1.1.86
   NADP + 2,3-Dihydroxy-3-methylvalerate <=> H+ + NADPH + (R)-3-Hydroxy-3-methyl-2-oxopentanoate  (cytosol)
   Genes: NC_004307_2_1251 or NC_004307_2_1252

12. ketol-acid reductoisomerase (2-Acetolactate), EC 1.1.1.86
   H+ + NADPH + 2-Aceto-2-hydroxybutanoate <=> NADP + 2,3-Dihydroxy-3-methylvalerate  (cytosol)
   Genes: NC_004307_2_1251 or NC_004307_2_1252

13. (R)-2,3-Dihydroxy-3-methylpentanoate hydro-lyase, EC 4.2.1.9
   2,3-Dihydroxy-3-methylvalerate => H2O + 3MOP  (cytosol)
   Genes: NC_004307_2_1805

14. dihydroxy-acid dehydratase (2,3-dihydroxy-3-methylpentanoate), EC 4.2.1.9
   2,3-Dihydroxy-3-methylvalerate => H2O + (R)-2-Oxo-3-methylpentanoate  (cytosol)
   Genes: NC_004307_2_1805

15. pyruvate:2-oxobutanoate acetaldehydetransferase (decarboxylating), EC 2.2.1.6
   Pyruvate + H+ + 2-Oxobutyrate => CO2 + 2-Aceto-2-hydroxybutanoate  (cytosol)
   Genes: NC_004307_2_1018

16. pyruvate:pyruvate acetaldehydetransferase (decarboxylating), EC 2.2.1.6
   2 Pyruvate + H+ => CO2 + (2S)-2-hydroxy-2-methyl-3-oxobutanoate  (cytosol)
   Genes: NC_004307_2_1018

17. (S)-2-Acetolactate methylmutase, EC 1.1.1.86
   (2S)-2-hydroxy-2-methyl-3-oxobutanoate <=> 2-Oxo-3-hydroxyisovalerate  (cytosol)
   Genes: NC_004307_2_1251 or NC_004307_2_1252

18. (R)-2,3-Dihydroxy-3-methylbutanoate:NADP+ oxidoreductase (isomerizing), EC 1.1.1.86
   NADP + 2,3-Dihydroxy-isovalerate <=> H+ + NADPH + 2-Oxo-3-hydroxyisovalerate  (cytosol)
   Genes: NC_004307_2_1251 or NC_004307_2_1252

19. 2,3-Dihydroxy-3-methylbutanoate:NADP+ oxidoreductase (isomerizing), EC 1.1.1.86
   ALCTT + H+ + NADPH => NADP + 2,3-Dihydroxy-isovalerate  (cytosol)
   Genes: NC_004307_2_1251 or NC_004307_2_1252
   KEGG R03051; MetaNetX MNXR107913

20. 2,3-Dihydroxy-3-methylbutanoate hydro-lyase, EC 4.2.1.9
   2,3-Dihydroxy-isovalerate => H2O + 3-Methyl-2-oxobutanoate  (cytosol)
   Genes: NC_004307_2_1805
   KEGG R01209; MetaNetX MNXR106867

21. (R)-2,3-Dihydroxy-3-methylbutanoate hydro-lyase, EC 4.2.1.9
   (2R)-2,3-dihydroxy-3-methylbutanoate => H2O + 3-Methyl-2-oxobutanoate  (cytosol)
   Genes: NC_004307_2_1805

Genes: NC_004307_2_1018, NC_004307_2_539, NC_004307_2_1805, NC_004307_2_1251, NC_004307_2_1252